One subsystem of Staphylococcus aureus subsp. aureus JH9 SEED model (ModelSEED/ProjectNotebooks), a genome-scale metabolic model of Staphylococcus aureus subsp. aureus JH9: 6 reactions and 6 genes.

1. ADPribose ribophosphohydrolase, EC 3.6.1.13
   H2O + ADPribose => AMP + ribose-5-phosphate  (cytosol)
   Genes: peg.241

2. ATP:nicotinamide-nucleotide adenylyltransferase, EC 2.7.7.1
   ATP + Nicotinate ribonucleotide <=> PPi + Deamido-NAD  (cytosol)
   Genes: peg.196

3. Deamino-NAD+:ammonia ligase (AMP-forming), EC 6.3.1.5
   ATP + NH3 + Deamido-NAD => NAD + PPi + AMP  (cytosol)
   Genes: peg.539

4. Nicotinamide amidohydrolase, EC 3.5.1.19
   H2O + Nicotinamide => NH3 + Niacin  (cytosol)
   Genes: peg.1593

5. Nicotinate D-ribonucleotide:pyrophosphate phosphoribosyltransferase, EC 2.4.2.11
   PPi + Nicotinate ribonucleotide <=> H+ + PRPP + Niacin  (cytosol)
   Genes: peg.530

6. ATP:NAD+ 2'-phosphotransferase, EC 2.7.1.23
   ATP + NAD <=> NADP + ADP  (cytosol)
   Genes: peg.36

Genes: peg.241, peg.196, peg.1593, peg.530, peg.539, peg.36

Subsystem: NAD and NADP cofactor biosynthesis global